Phenylobacterium-zucineum (paromita98/RECONSTRUCTION-OF-GENOME-SCALE-METABOLIC-MODEL): flavonoid biosynthesis
Organism: Phenylobacterium zucineum
6 reactions and 9 genes.

1. 4-Coumarate:CoA ligase (AMP-forming), EC 6.2.1.12
   ATP + CoA + 4-Coumarate => H+ + AMP + PPi + 4-Coumaroyl-CoA  (cytosol)
   Genes: NC_011144_1_1290457_1292223 or NC_011144_1_2892896_2891127 or NC_011144_1_2937175_2938998 or NC_011144_1_604156_602423

2. Caffeate:CoA ligase (AMP-forming), EC 6.2.1.12
   ATP + CoA + Caffeate => H+ + AMP + PPi + Caffeoyl-CoA  (cytosol)
   Genes: NC_011144_1_1290457_1292223 or NC_011144_1_2892896_2891127 or NC_011144_1_2937175_2938998 or NC_011144_1_604156_602423

3. Ferulate:CoA ligase (AMP-forming), EC 6.2.1.12
   ATP + CoA + Ferulate => H+ + AMP + PPi + Feruloyl-CoA  (cytosol)
   Genes: NC_011144_1_1290457_1292223 or NC_011144_1_1326487_1327887 or NC_011144_1_1526219_1527736 or NC_011144_1_2136872_2138410 or NC_011144_1_2881995_2880433 or NC_011144_1_2892896_2891127 or NC_011144_1_2937175_2938998 or NC_011144_1_3738622_3737087 or NC_011144_1_604156_602423

4. Sinapate:CoA ligase (AMP-forming), EC 6.2.1.12
   ATP + CoA + Sinapate => H+ + AMP + PPi + Sinapoyl-CoA  (cytosol)
   Genes: NC_011144_1_1290457_1292223 or NC_011144_1_2892896_2891127 or NC_011144_1_2937175_2938998 or NC_011144_1_604156_602423

5. trans-Cinnamate:CoA ligase (AMP-forming), EC 6.2.1.12
   ATP + CoA + (E)-Cinnamate => H+ + AMP + PPi + Cinnamoyl-CoA  (cytosol)
   Genes: NC_011144_1_1290457_1292223 or NC_011144_1_2892896_2891127 or NC_011144_1_2937175_2938998 or NC_011144_1_604156_602423

6. 4-coumarate:CoA ligase (AMP-forming), EC 6.2.1.12
   ATP + CoA + 5-Hydroxyferulate => AMP + PPi + 5-Hydroxyferuloyl-CoA  (cytosol)
   Genes: NC_011144_1_1290457_1292223 or NC_011144_1_2892896_2891127 or NC_011144_1_2937175_2938998 or NC_011144_1_604156_602423